AGORA 1.03 Klebsiella sp. 1_1_55: Reactions with no subsystem
Organism: Klebsiella sp. 1_1_55
27 reactions and 67 genes.

1. ATP synthase (four protons for one ATP) (ATPS4)
   ADP [cytosol] + 4 H+ [extracellular space] + phosphate [cytosol] => ATP [cytosol] + H2O [cytosol] + 3 H+ [cytosol]
   Genes: 469608.3.peg.3472 and 469608.3.peg.3473 and 469608.3.peg.3474 and 469608.3.peg.3475 and 469608.3.peg.3476 and 469608.3.peg.3477 and 469608.3.peg.3478 and 469608.3.peg.3479 and 469608.3.peg.3480

2. cytochrome oxidase bd (ubiquinol-8: 2 protons) (CYTBD)
   2 H+ [cytosol] + 0.5 O2 [cytosol] + Ubiquinol-8 [cytosol] => H2O [cytosol] + 2 H+ [extracellular space] + Ubiquinone-8 [cytosol]
   Genes: 469608.3.peg.1825 or (469608.3.peg.1834 and 469608.3.peg.1835) or (469608.3.peg.2014 and 469608.3.peg.2015) or (469608.3.peg.2441 and 469608.3.peg.2442 and 469608.3.peg.2443 and 469608.3.peg.2444)

3. formate dehydrogenase (quinone-8: 2 protons) (FDH2), EC 1.2.2.1
   Formate [cytosol] + 3 H+ [cytosol] + Ubiquinone-8 [cytosol] => CO2 [cytosol] + 2 H+ [extracellular space] + Ubiquinol-8 [cytosol]
   Genes: (469608.3.peg.4162 and 469608.3.peg.4923 and 469608.3.peg.4924 and 469608.3.peg.4925 and 469608.3.peg.842 and 469608.3.peg.843 and 469608.3.peg.844) or (469608.3.peg.4923 and 469608.3.peg.4924 and 469608.3.peg.4925 and 469608.3.peg.604 and 469608.3.peg.842 and 469608.3.peg.843 and 469608.3.peg.844)

4. FMNH2-dependent monooxygenase (FDMO), EC 1.14.14.5
   Reduced FMN + Isethionic acid + O2 => FMN + glycolaldehyde + H2O + H+ + Sulfite  (cytosol)
   Genes: 469608.3.peg.2058 or 469608.3.peg.3076 or 469608.3.peg.580

5. FMNH2-dependent monooxygenase (methanesulfonate) (FDMO2), EC 1.14.14.34, 1.14.14.5, 1.14.14.
   Reduced FMN + methanesulfonate + O2 => formaldehyde + FMN + H2O + H+ + Sulfite  (cytosol)
   Genes: 469608.3.peg.2058 or 469608.3.peg.3076 or 469608.3.peg.580

6. FMNH2-dependent monooxygenase (ethanesulfonate) (FDMO3)
   ethanesulfonate + Reduced FMN + O2 => acetaldehyde + FMN + H2O + H+ + Sulfite  (cytosol)
   Genes: 469608.3.peg.2058 or 469608.3.peg.3076 or 469608.3.peg.580

7. FMNH2-dependent monooxygenase (butanesulfonate) (FDMO4), EC 1.14.14.5
   butanesulfonate + Reduced FMN + O2 => Butanal + FMN + H2O + H+ + Sulfite  (cytosol)
   Genes: 469608.3.peg.2058 or 469608.3.peg.3076 or 469608.3.peg.580

8. FMN-dependent monooxygenase (hexanesulfonate) (FDMO5)
   Reduced FMN + hexanesulfonate + O2 => FMN + H2O + H+ + hexanal + Sulfite  (cytosol)
   Genes: 469608.3.peg.2058 or 469608.3.peg.3076 or 469608.3.peg.580

9. FMNH2-dependent monooxygenase (sulfoacetate) (FDMO6)
   Reduced FMN + O2 + sulfoacetate => FMN + glyoxylate + H2O + H+ + Sulfite  (cytosol)
   Genes: 469608.3.peg.2058 or 469608.3.peg.3076 or 469608.3.peg.580

10. frdo (FRDO), EC 1.18.1.2
   Reduced ferredoxin + NADP+ => Oxidized ferredoxin + H+ + NADPH  (cytosol)
   Genes: 469608.3.peg.3593

11. hydrogenase (ubiquinone-8: 2 protons) (HYD1)
   Hydrogen [cytosol] + 2 H+ [cytosol] + Ubiquinone-8 [cytosol] => 2 H+ [extracellular space] + Ubiquinol-8 [cytosol]
   Genes: 469608.3.peg.1834 and 469608.3.peg.2965 and 469608.3.peg.2966 and 469608.3.peg.2967 and 469608.3.peg.2968 and 469608.3.peg.2969 and 469608.3.peg.2970 and 469608.3.peg.2971

12. NADH dehydrogenase (ubiquinone-8 ) (NADH5)
   H+ + NADH + Ubiquinone-8 => NAD+ + Ubiquinol-8  (cytosol)
   Genes: 469608.3.peg.2251

13. NADH dehydrogenase (ubiquinone-8 & 3.5 protons) (NADH6), EC 1.6.5.3
   4.5 H+ [cytosol] + NADH [cytosol] + Ubiquinone-8 [cytosol] => 3.5 H+ [extracellular space] + NAD+ [cytosol] + Ubiquinol-8 [cytosol]
   Genes: 469608.3.peg.979 and 469608.3.peg.980 and 469608.3.peg.981 and 469608.3.peg.982 and 469608.3.peg.983 and 469608.3.peg.984 and 469608.3.peg.985 and 469608.3.peg.986 and 469608.3.peg.987 and 469608.3.peg.988 and 469608.3.peg.989 and 469608.3.peg.990 and 469608.3.peg.991

14. nitrite Reductase (NADH) (NTRIR2x), EC 1.7.1.15, 1.7.1.4
   5 H+ + 3 NADH + Nitrite => 2 H2O + 3 NAD+ + Ammonium  (cytosol)
   Genes: 469608.3.peg.3850 and 469608.3.peg.3851 and 469608.3.peg.464 and 469608.3.peg.465

15. Nitrite reductase (NADP) (NTRIR2y), EC 1.7.1.4
   5 H+ + 3 NADPH + Nitrite => 2 H2O + 3 NADP+ + Ammonium  (cytosol)
   Genes: (469608.3.peg.3850 and 469608.3.peg.3851) or 469608.3.peg.464

16. biomass525
   0.0078094 acyl carrier protein + 0.092476 Peptidoglycan polymer (n subunits) + 0.50006 L-alanine + 0.0078094 S-Adenosyl-L-methionine + 0.28827 L-argininium(1+) + 0.23468 L-asparagine + 0.23468 L-aspartate(1-) + 40.1701 ATP + 0.0078094 calcium(2+) + 0.0078094 Chloride + 0.0078094 CoA + 0.0078094 Co2+ + 0.12988 CTP + 0.0078094 Cu2+ + 0.08898 L-cysteine + 0.011747 dATP + 0.011747 dCTP + 0.011747 dGTP + DNA replication + 0.011747 dTTP + 0.0078094 FAD + 0.0078094 Fe2+ + 0.0078094 Fe3+ + 0.25601 L-glutamine + 0.25601 L-glutamate(1-) + 0.5958 Glycine + 0.2091 GTP + 34.7965 H2O + 0.092623 L-histidine + 0.28255 L-isoleucine + 0.0078094 potassium + 0.43866 L-leucine + 0.33355 L-lysinium(1+) + 0.14934 L-methionine + 0.0078094 magnesium + 0.0078094 Mn2+ + 0.0078094 NAD+ + 0.0078094 NADP+ + 0.18056 L-phenylalanine + 0.21543 L-proline + Protein biosynthesis + 0.0078094 Pyridoxal 5-phosphate + 0.0078094 Riboflavin + RNA transcription + 0.2097 L-serine + 0.0078094 sulfate + 0.24665 L-threonine + 0.055157 L-tryptophan + 0.13425 L-tyrosine + 0.092476 Undecaprenyl diphosphate + 0.14027 UTP + 0.4116 L-valine + 0.0078094 Zinc => 0.092476 Peptidoglycan polymer (n-1 subunits) + 40 ADP + 0.0078094 apoprotein + Produced biomass + 40 H+ + 39.9922 phosphate + 0.6024 Diphosphate  (cytosol)

17. cytochrome oxidase bd (menaquinol-8: 2 protons) (CYTBD2)
   2 H+ [cytosol] + Menaquinol 8 [cytosol] + 0.5 O2 [cytosol] => H2O [cytosol] + 2 H+ [extracellular space] + Menaquinone 8 [cytosol]
   Genes: 469608.3.peg.1825 or (469608.3.peg.1834 and 469608.3.peg.1835) or (469608.3.peg.2441 and 469608.3.peg.2442 and 469608.3.peg.2443 and 469608.3.peg.2444)

18. NADH dehydrogenase (menaquinone-8 & 0 protons) (NADH10)
   H+ + Menaquinone 8 + NADH => Menaquinol 8 + NAD+  (cytosol)
   Genes: 469608.3.peg.2251

19. Dimethyl sulfoxide reductase (Menaquinol 8) (DMSOR1)
   Dimethyl sulfoxide + Menaquinol 8 => Dimethyl sulfide + H2O + Menaquinone 8  (cytosol)
   Genes: (469608.3.peg.1320 and 469608.3.peg.1321 and 469608.3.peg.1322) or (469608.3.peg.2022 and 469608.3.peg.2023 and 469608.3.peg.2024)

20. Trimethylamine N-oxide reductase menaquinol 8 (extracellular) (TMAOR1e)
   H+ [extracellular space] + Menaquinol 8 [cytosol] + Trimethylamine N-oxide [extracellular space] <=> H2O [extracellular space] + Menaquinone 8 [cytosol] + trimethylamine [extracellular space]
   Genes: HMPREF0485_02412 and HMPREF0485_02413 and HMPREF0485_02414

21. Trimethylamine N-oxide reductase demethylmenaquinol 8 (extracellular) (TMAOR2e)
   2-Demethylmenaquinol 8 [cytosol] + H+ [extracellular space] + Trimethylamine N-oxide [extracellular space] <=> 2-Demethylmenaquinone 8 [cytosol] + H2O [extracellular space] + trimethylamine [extracellular space]
   Genes: HMPREF0485_02412 and HMPREF0485_02413 and HMPREF0485_02414

22. NADH dehydrogenase (demethylmenaquinone-8 & 0 protons) (NADH9)
   2-Demethylmenaquinone 8 + H+ + NADH => 2-Demethylmenaquinol 8 + NAD+  (cytosol)
   Genes: 469608.3.peg.2251

23. Dimethyl sulfoxide reductase (Demethylmenaquinol 8) (DMSOR2)
   2-Demethylmenaquinol 8 + Dimethyl sulfoxide => 2-Demethylmenaquinone 8 + Dimethyl sulfide + H2O  (cytosol)
   Genes: (469608.3.peg.1320 and 469608.3.peg.1321 and 469608.3.peg.1322) or (469608.3.peg.2022 and 469608.3.peg.2023 and 469608.3.peg.2024)

24. Selenate reductase (2-demethylmenaquinone) (SELRdmq)
   2-Demethylmenaquinol 8 [cytosol] + selenate [extracellular space] => 2-Demethylmenaquinone 8 [cytosol] + H2O [extracellular space] + selenite [extracellular space]
   Genes: HMPREF0485_01437 and HMPREF0485_01438 and HMPREF0485_01439

25. Trimethylamine N-oxide reductase (demethylmenaquinol 8) (TMAOR2)
   2-Demethylmenaquinol 8 + H+ + Trimethylamine N-oxide => 2-Demethylmenaquinone 8 + H2O + trimethylamine  (cytosol)
   Genes: (469608.3.peg.1320 and 469608.3.peg.1321 and 469608.3.peg.1322) or (469608.3.peg.2022 and 469608.3.peg.2023 and 469608.3.peg.2024)

26. Selenate reductase (Menaquinol) (SELRmq)
   Menaquinol 8 [cytosol] + selenate [extracellular space] => H2O [extracellular space] + Menaquinone 8 [cytosol] + selenite [extracellular space]
   Genes: HMPREF0485_01437 and HMPREF0485_01438 and HMPREF0485_01439

27. Trimethylamine N-oxide reductase (menaquinol 8) (TMAOR1)
   H+ + Menaquinol 8 + Trimethylamine N-oxide => H2O + Menaquinone 8 + trimethylamine  (cytosol)
   Genes: (469608.3.peg.1320 and 469608.3.peg.1321 and 469608.3.peg.1322) or (469608.3.peg.2022 and 469608.3.peg.2023 and 469608.3.peg.2024)

Genes: 469608.3.peg.3472, 469608.3.peg.3473, 469608.3.peg.3474, 469608.3.peg.3475, 469608.3.peg.3476, 469608.3.peg.3477, 469608.3.peg.3478, 469608.3.peg.3479, 469608.3.peg.3480, 469608.3.peg.1825, 469608.3.peg.1834, 469608.3.peg.1835, 469608.3.peg.2014, 469608.3.peg.2015, 469608.3.peg.2441, 469608.3.peg.2442, 469608.3.peg.2443, 469608.3.peg.2444, 469608.3.peg.1320, 469608.3.peg.1321, 469608.3.peg.1322, 469608.3.peg.2022, 469608.3.peg.2023, 469608.3.peg.2024, 469608.3.peg.4162, 469608.3.peg.4923, 469608.3.peg.4924, 469608.3.peg.4925, 469608.3.peg.842, 469608.3.peg.843, 469608.3.peg.844, 469608.3.peg.604, 469608.3.peg.2058, 469608.3.peg.3076, 469608.3.peg.580, 469608.3.peg.3593, 469608.3.peg.2965, 469608.3.peg.2966, 469608.3.peg.2967, 469608.3.peg.2968, 469608.3.peg.2969, 469608.3.peg.2970, 469608.3.peg.2971, 469608.3.peg.2251, 469608.3.peg.979, 469608.3.peg.980, 469608.3.peg.981, 469608.3.peg.982, 469608.3.peg.983, 469608.3.peg.984, 469608.3.peg.985, 469608.3.peg.986, 469608.3.peg.987, 469608.3.peg.988, 469608.3.peg.989, 469608.3.peg.990, 469608.3.peg.991, 469608.3.peg.3850, 469608.3.peg.3851, 469608.3.peg.464, 469608.3.peg.465, HMPREF0485_01437, HMPREF0485_01438, HMPREF0485_01439, HMPREF0485_02412, HMPREF0485_02413, HMPREF0485_02414